One subsystem of GCA_003086385 (mjrimon/Sulfolobus-panGEM), a genome-scale metabolic model of an organism or community that the file does not name: 12 reactions and 1 gene.
The model file names no subsystems; reactions are grouped by the subsystem or pathway that their identifiers have in BiGG, VMH, KEGG or MetaCyc, so a group may be only a fragment of its pathway.

- H2O + Adenosine => D-Ribose + Adenine in the cytosol. Adenosine ribohydrolase (EC 3.2.2.1), encoded by gp_WP_011278036_1. KEGG R01245; MetaNetX MNXR95459.
- H2O + Xanthosine <=> D-Ribose + XAN in the cytosol. Xanthosine ribohydrolase (EC 3.2.2.1), encoded by gp_WP_011278036_1. KEGG R02143; MetaNetX MNXR105245.
- H2O + Nebularine <=> D-Ribose + Purine in the cytosol. N-D-ribosylpurine ribohydrolase (EC 3.2.2.1), encoded by gp_WP_011278036_1. KEGG R02341; MetaNetX MNXR107451.
- H2O + Nebularine <=> Purine + beta-D-Ribofuranose in the cytosol. N-D-ribosylpurine ribohydrolase (EC 3.2.2.1), encoded by gp_WP_011278036_1.
- H2O + Adenosine <=> Adenine + beta-D-Ribofuranose in the cytosol. Adenosine ribohydrolase (EC 3.2.2.1), encoded by gp_WP_011278036_1.
- H2O + Guanosine <=> Guanine + beta-D-Ribofuranose in the cytosol. Guanosine ribohydrolase (EC 3.2.2.1), encoded by gp_WP_011278036_1.
- H2O + Inosine <=> HYXN + beta-D-Ribofuranose in the cytosol. Inosine ribohydrolase (EC 3.2.2.1), encoded by gp_WP_011278036_1.
- H2O + Xanthosine <=> XAN + beta-D-Ribofuranose in the cytosol. Xanthosine ribohydrolase (EC 3.2.2.1), encoded by gp_WP_011278036_1.
- H2O + N-Ribosylnicotinamide => H+ + D-Ribose + Nicotinamide in the cytosol. N-Ribosylnicotinamide ribohydrolase (EC 3.2.2.1), encoded by gp_WP_011278036_1. KEGG R01273; MetaNetX MNXR106899.
- H2O + Guanosine => D-Ribose + Guanine in the cytosol. Guanosine ribohydrolase (EC 3.2.2.1), encoded by gp_WP_011278036_1. KEGG R01677; MetaNetX MNXR100392.
- H2O + Inosine => D-Ribose + HYXN in the cytosol. Inosine ribohydrolase (EC 3.2.2.1), encoded by gp_WP_011278036_1. KEGG R01770; MetaNetX MNXR100844.
- H2O + N-Ribosylnicotinamide => H+ + Nicotinamide + beta-D-Ribofuranose in the cytosol. N-ribosylnicotinamide ribohydrolase (EC 3.2.2.1), encoded by gp_WP_011278036_1.

Subsystem: guanosine nucleotides degradation II